SRR9222419.asm1 (Gibbons-Lab/2021_microbiome_course_data): Galactose metabolism
Organism: an organism or community that the file does not name
7 reactions and 8 genes.
The model file names no subsystems; reactions are grouped by the subsystem or pathway that their identifiers have in BiGG, VMH, KEGG or MetaCyc, so a group may be only a fragment of its pathway.

1. Galactose-6-phosphate isomerase (GAL6PI)
   D-Galactose 6-phosphate <-> D-Tagatose 6-phosphate  (cytosol)
   Genes: k141_293_64

2. CT6PT
   CTP + D-Tagatose 6-phosphate -> CDP + H+ + D-Tagatose 1,6-biphosphate  (cytosol)
   Genes: k141_232_12

3. IT6PT
   ITP + D-Tagatose 6-phosphate -> H+ + IDP + D-Tagatose 1,6-biphosphate  (cytosol)
   Genes: k141_293_42 or k141_3_92

4. UT6PT
   D-Tagatose 6-phosphate + UTP -> H+ + D-Tagatose 1,6-biphosphate + UDP  (cytosol)
   Genes: k141_232_12

5. Aldose 1-epimerase (galactose) (GALM2), EC 5.1.3.3
   Beta D-Galactose -> D-Galactose  (cytosol)
   Genes: k141_196_11 or k141_96_17

6. Galactose 1 phosphate uridylyltransferase (GALT), EC 2.7.7.10, 2.7.7.64
   Alpha-D-Galactose 1-phosphate + H+ + UTP <-> Diphosphate + UDPgalactose  (cytosol)
   Genes: k141_196_72

7. Raffinose galactohydrolase (RAFGH), EC 3.2.1.22
   H2O + Raffinose -> D-Galactose + Sucrose  (cytosol)
   Genes: k141_342_68